A KEGG organism pathway
Organism: Mycobacterium tuberculosis EAI5/NITR206 (Prokaryotes > Bacteria > Actinomycetota > Mycobacterium)
Projected from a reference pathway through KEGG orthologs, so not all of it need apply to this organism.

Reactions
* Succinate + Quinone => Fumarate + Hydroquinone. Quinone + Succinate <=> Hydroquinone + Fumarate (R02164, EC 1.3.5.1). Catalysed by succinate dehydrogenase flavoprotein subunit: sdhA (J114_01355), sdhA (J114_17795); succinate dehydrogenase iron-sulfur subunit: J114_01350, sdhB (J114_17800); succinate dehydrogenase cytochrome b subunit: J114_17785; succinate dehydrogenase membrane anchor subunit: J114_17790; succinate dehydrogenase flavoprotein subunit: J114_08335; succinate dehydrogenase iron-sulfur subunit: J114_08340; succinate dehydrogenase subunit C: J114_08345; succinate dehydrogenase subunit D: J114_08350.
* Ubiquinone + NADH + H+ => Ubiquinol + NAD+. Ubiquinone + NADH + H+ + 4 H+ <=> Ubiquinol + NAD+ + 4 H+ (R11945, EC 7.1.1.2). Catalysed by NADH-quinone oxidoreductase subunit A: J114_16830; NADH-quinone oxidoreductase subunit B: J114_16835; NADH-quinone oxidoreductase subunit C: J114_16840; NADH-quinone oxidoreductase subunit D: J114_16845; NADH-quinone oxidoreductase subunit E: J114_16850; NADH-quinone oxidoreductase subunit F: J114_16855; NADH-quinone oxidoreductase subunit G: J114_16860; NADH-quinone oxidoreductase subunit H: J114_16865; NADH-quinone oxidoreductase subunit I: J114_16870; NADH-quinone oxidoreductase subunit J: J114_16875; NADH-quinone oxidoreductase subunit K: J114_16880; NADH-quinone oxidoreductase subunit L: J114_16885; NADH-quinone oxidoreductase subunit N: J114_16900.

Other genes on the map
* J114_02090: membrane NADH dehydrogenase NDHA [K03885; EC 1.6.5.9]
* J114_07025: F0F1 ATP synthase subunit A [K02108]
* J114_07030: F0F1 ATP synthase subunit C [K02110]
* J114_07035: F0F1 ATP synthase subunit B [K02109]
* J114_07040: F0F1 ATP synthase subunit delta [K02109, K02113]
* J114_07045: F0F1 ATP synthase subunit alpha [K02111; EC 7.1.2.2, 7.2.2.1]
* J114_07050: F0F1 ATP synthase subunit gamma [K02115]
* J114_07055: F0F1 ATP synthase subunit beta [K02112; EC 7.1.2.2, 7.2.2.1]
* atpC (J114_07060): F0F1 ATP synthase subunit epsilon [K02114]
* J114_07795: protoheme IX farnesyltransferase [K02257; EC 2.5.1.141]
* J114_07815: hypothetical protein [K02259; EC 1.17.99.9]
* J114_08670: cytochrome d ubiquinol oxidase subunit II [K00426; EC 7.1.1.7]
* J114_08675: integral membrane cytochrome D ubiquinoloxidase subunit I [K00425; EC 7.1.1.7]
* J114_09675: NADH dehydrogenase-like protein [K03885; EC 1.6.5.9]
* J114_09885: Putative NADH dehydrogenase Ndh [K03885; EC 1.6.5.9]
* J114_11750: cytochrome c oxidase subunit III [K02276; EC 7.1.1.9]
* J114_11755: ubiquinol-cytochrome C reductase QcrC(cytochrome C subunit) [K03889; EC 7.1.1.8]
* J114_11760: ubiquinol-cytochrome c reductase iron-sulfur subunit [K03890; EC 7.1.1.8]
* J114_11765: ubiquinol-cytochrome C reductase B subunit [K03891; EC 7.1.1.8]
* J114_11780: integral membrane protein [K27109; EC 7.1.1.9]
* J114_11785: cytochrome c oxidase subunit II [K02275; EC 7.1.1.9]
* J114_15940: polyphosphate kinase [K00937; EC 2.7.4.1]
* J114_16270: cytochrome C oxidase polypeptide I ctaD [K02274; EC 7.1.1.9]
* J114_17330: transcriptional regulator [K22468; EC 2.7.4.34]
* J114_19380: inorganic pyrophosphatase [K01507; EC 3.6.1.1]

Compounds on the reference map, across all species
H2O; ATP; NAD+; NADH; Oxygen; ADP; Orthophosphate; Diphosphate; Succinate; H+; Fumarate; Triphosphate

The pathway described above: Oxidative phosphorylation - Mycobacterium tuberculosis EAI5/NITR206
KEGG pathway mtue00190
Class: Metabolism > Energy metabolism

Modules complete in this genome
* Fumarate reductase, prokaryotes (M00150)
* Succinate dehydrogenase, prokaryotes (M00149)
* Cytochrome bc1 complex respiratory unit (M00151)
* Cytochrome c oxidase, prokaryotes (M00155)
* F-type ATPase, prokaryotes and chloroplasts (M00157)
